A KEGG organism pathway
Organism: Xiphophorus hellerii (green swordtail) (Eukaryotes > Animals > Fishes > other Teleostei)
Projected from a reference pathway through KEGG orthologs, so not all of it need apply to this organism.

[Reaction sequence 1]
1) ADP => dADP. dADP + Thioredoxin disulfide + H2O <=> Thioredoxin + ADP (R02017, EC 1.17.4.1). Catalysed by ribonucleoside-diphosphate reductase subunit M1: 116707648, 116728104; ribonucleoside-diphosphate reductase subunit M2: rrm2b (116730667), rrm2 (116733710).
2) dADP <=> dATP. ATP + dADP <=> ADP + dATP (R01137, EC 2.7.4.6). Catalysed by nucleoside-diphosphate kinase: nme7 (116726014), 116727470, nme6 (116734527), nme4 (116735249), 116735775, nme3 (116736209); adenylate/nucleoside-diphosphate kinase: ak9 (116734322).
3) New starting compound: GDP => dGDP. dGDP + Thioredoxin disulfide + H2O <=> GDP + Thioredoxin (R02019, EC 1.17.4.1). Catalysed by ribonucleoside-diphosphate reductase subunit M1: 116707648, 116728104; ribonucleoside-diphosphate reductase subunit M2: rrm2b, rrm2.
4) dGDP <=> dGTP. ATP + dGDP <=> ADP + dGTP (R01857, EC 2.7.4.6). Catalysed by nucleoside-diphosphate kinase: nme7, 116727470, nme6, nme4, 116735775, nme3; adenylate/nucleoside-diphosphate kinase: ak9.
5) New starting compound: CDP => dCDP. dCDP + Thioredoxin disulfide + H2O <=> Thioredoxin + CDP (R02024, EC 1.17.4.1). Catalysed by ribonucleoside-diphosphate reductase subunit M1: 116707648, 116728104; ribonucleoside-diphosphate reductase subunit M2: rrm2b, rrm2.
6) dCDP <=> dCTP. ATP + dCDP <=> ADP + dCTP (R02326, EC 2.7.4.6). Catalysed by nucleoside-diphosphate kinase: nme7, 116727470, nme6, nme4, 116735775, nme3; adenylate/nucleoside-diphosphate kinase: ak9.
7) New starting compound: UDP <=> dUDP. dUDP + Thioredoxin disulfide + H2O <=> Thioredoxin + UDP (R02018, EC 1.17.4.1). Catalysed by ribonucleoside-diphosphate reductase subunit M1: 116707648, 116728104; ribonucleoside-diphosphate reductase subunit M2: rrm2b, rrm2.
8) dUDP <=> dUTP. ATP + dUDP <=> ADP + dUTP (R02331, EC 2.7.4.6). Catalysed by nucleoside-diphosphate kinase: nme7, 116727470, nme6, nme4, 116735775, nme3; adenylate/nucleoside-diphosphate kinase: ak9.

[Reaction sequence 2]
1) AMP => IMP. AMP + H2O <=> IMP + Ammonia (R00181, EC 3.5.4.6). Catalysed by AMP deaminase: ampd2a (116710222), ampd3a (116719247), ampd1 (116720007), ampd2b (116726217), ampd3b (116737166).
2) IMP => Inosine. IMP + H2O <=> Inosine + Orthophosphate (R01126, EC 3.1.3.5). Catalysed by 5'-nucleotidase: 116707950, 116709452, nt5c2a (116713090), nt5c2b (116719384), nt5c2l1 (116724877), nt5m (116726784), nt5c1aa (116731152), nt5c1bb (116734360); 5'-nucleotidase: nt5e (116733911).
3) From the substrate of step 1: AMP => Adenosine. AMP + H2O <=> Adenosine + Orthophosphate (R00183, EC 3.1.3.5). Catalysed by 5'-nucleotidase: 116707950, 116709452, nt5c2a, nt5c2b, nt5c2l1, nt5m, nt5c1aa, nt5c1bb; 5'-nucleotidase: nt5e.
4) Adenosine => Inosine. Adenosine + H2O <=> Inosine + Ammonia (R01560, EC 3.5.4.4). Catalysed by adenosine deaminase: ada (116717650); purine-nucleoside/S-methyl-5'-thioadenosine phosphorylase / adenosine deaminase: lacc1 (116723111); adenosine deaminase CECR1: ada2a (116730661), ada2b (116736951).
5) Inosine <=> Hypoxanthine. Inosine + Orthophosphate <=> Hypoxanthine + alpha-D-Ribose 1-phosphate (R01863, EC 2.4.2.1). Catalysed by purine-nucleoside phosphorylase: pnp6 (116710177), pnp4a (116711185), pnp4b (116717892), pnp5b (116721997), pnp5a (116733501); purine-nucleoside/S-methyl-5'-thioadenosine phosphorylase / adenosine deaminase: lacc1.
6) Hypoxanthine => Xanthine. Hypoxanthine + NAD+ + H2O <=> Xanthine + NADH + H+ (R01768, EC 1.17.1.4). Catalysed by xanthine dehydrogenase/oxidase: xdh (116715626). Alternatively: Hypoxanthine + Oxygen + H2O <=> Xanthine + Hydrogen peroxide (R01769, EC 1.17.3.2). Catalysed by xanthine dehydrogenase/oxidase: xdh.
7) Xanthine => Urate. Xanthine + NAD+ + H2O <=> Urate + NADH + H+ (R02103, EC 1.17.1.4). Catalysed by xanthine dehydrogenase/oxidase: xdh. Alternatively: Xanthine + H2O + Oxygen <=> Urate + Hydrogen peroxide (R02107, EC 1.17.3.2). Catalysed by xanthine dehydrogenase/oxidase: xdh.

[Reaction sequence 3]
1) UDP <=> dUDP. Reaction R02018 (116707648, 116728104, rrm2b, rrm2), as in step 7 of reaction sequence 1.
2) dUDP <=> dUTP. Reaction R02331 (nme7, 116727470, nme6, nme4, 116735775, nme3, ak9), as in step 8 of reaction sequence 1.
3) dUTP => dUMP. dUTP + H2O <=> dUMP + Diphosphate (R02100, EC 3.6.1.23). Catalysed by dUTP diphosphatase: dut (116718259).
4) dUMP => dTMP. dUMP + 5,10-Methylenetetrahydrofolate <=> Dihydrofolate + dTMP (R02101, EC 2.1.1.45). Catalysed by thymidylate synthase: tyms (116711783).
5) dTMP => dTDP. ATP + dTMP <=> ADP + dTDP (R02094, EC 2.7.4.9). Catalysed by dTMP kinase: dtymk (116726228).
6) dTDP <=> dTTP. ATP + dTDP <=> ADP + dTTP (R02093, EC 2.7.4.6). Catalysed by nucleoside-diphosphate kinase: nme7, 116727470, nme6, nme4, 116735775, nme3; adenylate/nucleoside-diphosphate kinase: ak9.

[Reaction sequence 4]
1) IMP => N6-(1,2-Dicarboxyethyl)-AMP. GTP + IMP + L-Aspartate <=> GDP + Orthophosphate + N6-(1,2-Dicarboxyethyl)-AMP (R01135, EC 6.3.4.4). Catalysed by adenylosuccinate synthase: adss1 (116708734), adss2 (116713195), adss2l (116728086).
2) N6-(1,2-Dicarboxyethyl)-AMP => AMP. N6-(1,2-Dicarboxyethyl)-AMP <=> Fumarate + AMP (R01083, EC 4.3.2.2). Catalysed by adenylosuccinate lyase: adsl (116735989).
3) AMP <=> ADP. ATP + AMP <=> 2 ADP (R00127, EC 2.7.4.3). Catalysed by adenylate kinase: ak7b (116708568), ak5 (116721318), ak1 (116724969), ak4 (116725408), ak8 (116729770), ak2 (116731497), 116733701; adenylate kinase: ak6 (116730290); adenylate/nucleoside-diphosphate kinase: ak9. Alternatively: Nucleoside triphosphate + AMP <=> NDP + ADP (R00333, EC 2.7.4.10). Catalysed by nucleoside-triphosphate--adenylate kinase: ak3 (116724021).
4) ADP <=> ATP. ATP + NDP <=> ADP + Nucleoside triphosphate (R00331, EC 2.7.4.6). Catalysed by nucleoside-diphosphate kinase: nme7, 116727470, nme6, nme4, 116735775, nme3; adenylate/nucleoside-diphosphate kinase: ak9.

[Reaction sequence 5]
1) IMP => Xanthosine 5'-phosphate. IMP + NAD+ + H2O <=> Xanthosine 5'-phosphate + NADH + H+ (R01130, EC 1.1.1.205). Catalysed by IMP dehydrogenase: 116711118, impdh2 (116721584), impdh1b (116736632).
2) Xanthosine 5'-phosphate => GMP. ATP + Xanthosine 5'-phosphate + Ammonia <=> AMP + Diphosphate + GMP (R01230, EC 6.3.5.2). Catalysed by GMP synthase (glutamine-hydrolysing): gmps (116707665). Alternatively: ATP + Xanthosine 5'-phosphate + L-Glutamine + H2O <=> AMP + Diphosphate + GMP + L-Glutamate (R01231, EC 6.3.5.2). Catalysed by GMP synthase (glutamine-hydrolysing): gmps.
3) GMP <=> GDP. ATP + GMP <=> ADP + GDP (R00332, EC 2.7.4.8). Catalysed by guanylate kinase: guk1a (116721946), guk1b (116725449).
4) GDP <=> GTP. ATP + GDP <=> ADP + GTP (R00330, EC 2.7.4.6). Catalysed by nucleoside-diphosphate kinase: nme7, 116727470, nme6, nme4, 116735775, nme3; adenylate/nucleoside-diphosphate kinase: ak9.

[Reaction sequence 6]
1) UMP <=> UDP. ATP + UMP <=> ADP + UDP (R00158, EC 2.7.4.14). Catalysed by UMP-CMP kinase: cmpk1 (116721624); UMP-CMP kinase 2, mitochondrial: cmpk2 (116708680).
2) UDP <=> UTP. ATP + UDP <=> ADP + UTP (R00156, EC 2.7.4.6). Catalysed by nucleoside-diphosphate kinase: nme7, 116727470, nme6, nme4, 116735775, nme3; adenylate/nucleoside-diphosphate kinase: ak9.
3) UTP => CTP. ATP + UTP + Ammonia <=> ADP + Orthophosphate + CTP (R00571, EC 6.3.4.2). Catalysed by CTP synthase: ctps1a (116731751). Alternatively: ATP + UTP + L-Glutamine + H2O <=> ADP + Orthophosphate + CTP + L-Glutamate (R00573, EC 6.3.4.2). Catalysed by CTP synthase: ctps1a.
4) CTP <=> CDP. ATP + CDP <=> ADP + CTP (R00570, EC 2.7.4.6). Catalysed by nucleoside-diphosphate kinase: nme7, 116727470, nme6, nme4, 116735775, nme3; adenylate/nucleoside-diphosphate kinase: ak9.

[Reaction sequence 7]
1) GMP => Guanosine. GMP + H2O <=> Guanosine + Orthophosphate (R01227, EC 3.1.3.5). Catalysed by 5'-nucleotidase: 116707950, 116709452, nt5c2a, nt5c2b, nt5c2l1, nt5m, nt5c1aa, nt5c1bb; 5'-nucleotidase: nt5e.
2) Guanosine <=> Guanine. Guanosine + Orthophosphate <=> Guanine + alpha-D-Ribose 1-phosphate (R02147, EC 2.4.2.1). Catalysed by purine-nucleoside phosphorylase: pnp6, pnp4a, pnp4b, pnp5b, pnp5a; purine-nucleoside/S-methyl-5'-thioadenosine phosphorylase / adenosine deaminase: lacc1.
3) Guanine => Xanthine. Guanine + H2O <=> Xanthine + Ammonia (R01676, EC 3.5.4.3). Catalysed by guanine deaminase: gda (116730353).
4) Xanthine => Urate. Reaction R02103 (xdh), as in step 7 of reaction sequence 2. Alternatively: Reaction R02107 (xdh), as in step 7 of reaction sequence 2.

[Further reactions]
  ADP => AMP. ADP + H2O <=> AMP + Orthophosphate (R00122, EC 3.6.1.5). Catalysed by apyrase: entpd3 (116717169), entpd1 (116726650).
  Adenine <=> AMP. AMP + Diphosphate <=> Adenine + 5-Phospho-alpha-D-ribose 1-diphosphate (R00190, EC 2.4.2.7). Catalysed by adenine phosphoribosyltransferase: aprt (116712800).
  Hypoxanthine => IMP. IMP + Diphosphate <=> Hypoxanthine + 5-Phospho-alpha-D-ribose 1-diphosphate (R01132, EC 2.4.2.8). Catalysed by hypoxanthine phosphoribosyltransferase: hprt1 (116714480), hprt1l (116729425).
  GDP => GMP. GDP + H2O <=> GMP + Orthophosphate (R00328, EC 3.6.1.5, 3.6.1.6). Catalysed by apyrase: entpd3, entpd1; ectonucleoside triphosphate diphosphohydrolase 5/6: entpd5a (116708839), entpd6 (116712920), entpd5b (116734420); soluble calcium-activated nucleotidase 1: cant1b (116719745), cant1a (116734887); ectonucleoside triphosphate diphosphohydrolase 4: entpd4 (116730184).
  GMP => IMP. IMP + Ammonia + NADP+ <=> GMP + NADPH + H+ (R01134, EC 1.7.1.7). Catalysed by GMP reductase: gmpr (116731813), gmpr2 (116732133).
  Deoxyguanosine => dGMP. ATP + Deoxyguanosine <=> ADP + dGMP (R01967, EC 2.7.1.113). Catalysed by deoxycitidine/deoxyadenosine/deoxyguanosine kinase: dck (116724254), 116728625; deoxyguanosine kinase: 116729740.
  dGMP => Deoxyguanosine. dGMP + H2O <=> Deoxyguanosine + Orthophosphate (R01968, EC 3.1.3.5, 3.1.3.89). Catalysed by 5'-nucleotidase: 116707950, 116709452, nt5c2a, nt5c2b, nt5c2l1, nt5m, nt5c1aa, nt5c1bb; 5'-deoxynucleotidase: hddc2 (116734208); 5'-nucleotidase: nt5e.
  Deoxyguanosine <=> Guanine. Deoxyguanosine + Orthophosphate <=> Guanine + 2-Deoxy-D-ribose 1-phosphate (R01969, EC 2.4.2.1). Catalysed by purine-nucleoside phosphorylase: pnp6, pnp4a, pnp4b, pnp5b, pnp5a.
  Guanine => GMP. GMP + Diphosphate <=> Guanine + 5-Phospho-alpha-D-ribose 1-diphosphate (R01229, EC 2.4.2.8). Catalysed by hypoxanthine phosphoribosyltransferase: hprt1, hprt1l.
  dGMP <=> dGDP. ATP + dGMP <=> ADP + dGDP (R02090, EC 2.7.4.8). Catalysed by guanylate kinase: guk1a, guk1b.
  CDP => CMP. CDP + H2O <=> CMP + Orthophosphate (R00514, EC 3.6.1.5). Catalysed by apyrase: entpd3, entpd1.
  UMP => Uridine. UMP + H2O <=> Uridine + Orthophosphate (R00963, EC 3.1.3.5). Catalysed by 5'-nucleotidase: 116707950, 116709452, nt5c2a, nt5c2b, nt5c2l1, nt5m, nt5c1aa, nt5c1bb; 5'-nucleotidase: nt5e.
  Uridine => UMP. ATP + Uridine <=> ADP + UMP (R00964, EC 2.7.1.48). Catalysed by uridine kinase: uckl1a (116709993), uck2b (116721151), uck1 (116725024), uck2a (116726354), uckl1b (116728238), 116734125.
  Uridine => UMP. GTP + Uridine <=> GDP + UMP (R00968, EC 2.7.1.48). Catalysed by uridine kinase: uckl1a, uck2b, uck1, uck2a, uckl1b, 116734125.
  Uridine <=> Uracil. Uridine + Orthophosphate <=> Uracil + alpha-D-Ribose 1-phosphate (R01876, EC 2.4.2.3). Catalysed by uridine phosphorylase: upp1 (116716767), upp2 (116722782).
  CMP => Cytidine. CMP + H2O <=> Cytidine + Orthophosphate (R00511, EC 3.1.3.5, 3.1.3.91). Catalysed by 5'-nucleotidase: 116707950, 116709452, nt5c2a, nt5c2b, nt5c2l1, nt5m, nt5c1aa, nt5c1bb; 5'-nucleotidase: nt5e; 7-methylguanosine nucleotidase: nt5c3a (116717580), nt5c3b (116735735).
  Cytidine => CMP. ATP + Cytidine <=> ADP + CMP (R00513, EC 2.7.1.48). Catalysed by uridine kinase: uckl1a, uck2b, uck1, uck2a, uckl1b, 116734125.
  CMP <=> CDP. ATP + CMP <=> ADP + CDP (R00512, EC 2.7.4.14). Catalysed by UMP-CMP kinase: cmpk1; UMP-CMP kinase 2, mitochondrial: cmpk2.
  Cytidine => CMP. GTP + Cytidine <=> GDP + CMP (R00517, EC 2.7.1.48). Catalysed by uridine kinase: uckl1a, uck2b, uck1, uck2a, uckl1b, 116734125.
  Cytidine => Uridine. Cytidine + H2O <=> Uridine + Ammonia (R01878, EC 3.5.4.5). Catalysed by cytidine deaminase: cdab (116710512), 116732449, 116732865.
  dCTP => dCMP. dCTP + H2O <=> dCMP + Diphosphate (R01668, EC 3.6.1.12). Catalysed by dCTP diphosphatase: dctpp1 (116719813).
  dCMP => dUMP. dCMP + H2O <=> dUMP + Ammonia (R01663, EC 3.5.4.12). Catalysed by dCMP deaminase: dctd (116719657).
  dUMP => dUDP. ATP + dUMP <=> ADP + dUDP (R02098, EC 2.7.4.9). Catalysed by dTMP kinase: dtymk.
  dUMP => Deoxyuridine. dUMP + H2O <=> Deoxyuridine + Orthophosphate (R02102, EC 3.1.3.5, 3.1.3.89). Catalysed by 5'-nucleotidase: 116707950, 116709452, nt5c2a, nt5c2b, nt5c2l1, nt5m, nt5c1aa, nt5c1bb; 5'-deoxynucleotidase: hddc2; 5'-nucleotidase: nt5e.
  Deoxyuridine => dUMP. ATP + Deoxyuridine <=> ADP + dUMP (R02099, EC 2.7.1.21). Catalysed by thymidine kinase: tk2 (116712799), tk1 (116720472).
  dCMP => Deoxycytidine. dCMP + H2O <=> Deoxycytidine + Orthophosphate (R01664, EC 3.1.3.5, 3.1.3.89). Catalysed by 5'-nucleotidase: 116707950, 116709452, nt5c2a, nt5c2b, nt5c2l1, nt5m, nt5c1aa, nt5c1bb; 5'-deoxynucleotidase: hddc2; 5'-nucleotidase: nt5e.
  Deoxycytidine => dCMP. ATP + Deoxycytidine <=> ADP + dCMP (R01666, EC 2.7.1.74). Catalysed by deoxycitidine/deoxyadenosine/deoxyguanosine kinase: dck, 116728625.
  dCMP <=> dCDP. ATP + dCMP <=> ADP + dCDP (R01665, EC 2.7.4.14). Catalysed by UMP-CMP kinase: cmpk1; UMP-CMP kinase 2, mitochondrial: cmpk2.
  Deoxycytidine => Deoxyuridine. Deoxycytidine + H2O <=> Deoxyuridine + Ammonia (R02485, EC 3.5.4.5). Catalysed by cytidine deaminase: cdab, 116732449, 116732865.
  dTMP => Thymidine. dTMP + H2O <=> Thymidine + Orthophosphate (R01569, EC 3.1.3.5, 3.1.3.89). Catalysed by 5'-nucleotidase: 116707950, 116709452, nt5c2a, nt5c2b, nt5c2l1, nt5m, nt5c1aa, nt5c1bb; 5'-deoxynucleotidase: hddc2; 5'-nucleotidase: nt5e.
  Thymidine => dTMP. ATP + Thymidine <=> ADP + dTMP (R01567, EC 2.7.1.21). Catalysed by thymidine kinase: tk2, tk1.
  Thymidine <=> Thymine. Thymidine + Orthophosphate <=> Thymine + 2-Deoxy-D-ribose 1-phosphate (R01570, EC 2.4.2.4). Catalysed by thymidine phosphorylase: tymp (116736740).
  dTDP => dTMP. dTDP + H2O <=> dTMP + Orthophosphate (R02092, EC 3.6.1.5). Catalysed by apyrase: entpd3, entpd1.
  dTTP => dTDP. dTTP + H2O <=> dTDP + Orthophosphate (R02095, EC 3.6.1.5). Catalysed by apyrase: entpd3, entpd1.
  dTTP => dTMP. dTTP + H2O <=> dTMP + Diphosphate (R11323, EC 3.6.1.9, 3.6.1.-). Catalysed by ectonucleotide pyrophosphatase/phosphodiesterase family member 1/3: 116730663, enpp1 (116733846); putative bifunctional nucleoside triphosphate pyrophosphatase / methyltransferase: asmtl (116722819).
  Adenosine <=> AMP. ATP + Adenosine <=> ADP + AMP (R00185, EC 2.7.1.20). Catalysed by adenosine kinase: 116713308, 116727188.
  Adenosine <=> Adenine. Adenosine + Orthophosphate <=> Adenine + alpha-D-Ribose 1-phosphate (R01561, EC 2.4.2.1). Catalysed by purine-nucleoside phosphorylase: pnp6, pnp4a, pnp4b, pnp5b, pnp5a; purine-nucleoside/S-methyl-5'-thioadenosine phosphorylase / adenosine deaminase: lacc1.
  Xanthine => Xanthosine 5'-phosphate. Xanthosine 5'-phosphate + Diphosphate <=> Xanthine + 5-Phospho-alpha-D-ribose 1-diphosphate (R02142, EC 2.4.2.8). Catalysed by hypoxanthine phosphoribosyltransferase: hprt1, hprt1l.
  Xanthosine 5'-phosphate => Xanthosine. Xanthosine 5'-phosphate + H2O <=> Xanthosine + Orthophosphate (R02719, EC 3.1.3.5). Catalysed by 5'-nucleotidase: 116707950, 116709452, nt5c2a, nt5c2b, nt5c2l1, nt5m, nt5c1aa, nt5c1bb; 5'-nucleotidase: nt5e.
  Xanthosine <=> Xanthine. Xanthosine + Orthophosphate <=> Xanthine + alpha-D-Ribose 1-phosphate (R02297, EC 2.4.2.1). Catalysed by purine-nucleoside phosphorylase: pnp6, pnp4a, pnp4b, pnp5b, pnp5a.
  ATP => ADP. ATP + H2O <=> ADP + Orthophosphate (R00086, EC 3.6.1.15, 3.6.1.5, 3.6.1.-). Catalysed by adenosinetriphosphatase: 116724539, 116730456; apyrase: entpd3, entpd1; nucleoside-triphosphatase: ntpcr (116713859).
  ATP => AMP. ATP + H2O <=> AMP + Diphosphate (R00087, EC 3.6.1.9). Catalysed by ectonucleotide pyrophosphatase/phosphodiesterase family member 1/3: 116730663, enpp1.
  GTP => GDP. GTP + H2O <=> GDP + Orthophosphate (R00335, EC 3.6.1.5). Catalysed by apyrase: entpd3, entpd1.
  GTP => GMP. GTP + H2O <=> GMP + Diphosphate (R00426, EC 3.6.1.9). Catalysed by ectonucleotide pyrophosphatase/phosphodiesterase family member 1/3: 116730663, enpp1.
  UTP => UDP. UTP + H2O <=> UDP + Orthophosphate (R00159, EC 3.6.1.5). Catalysed by apyrase: entpd3, entpd1.
  UTP => UMP. UTP + H2O <=> UMP + Diphosphate (R00662, EC 3.6.1.9, 3.6.1.-). Catalysed by ectonucleotide pyrophosphatase/phosphodiesterase family member 1/3: 116730663, enpp1; putative bifunctional nucleoside triphosphate pyrophosphatase / methyltransferase: asmtl.
  CTP => CMP. CTP + H2O <=> CMP + Diphosphate (R00515, EC 3.6.1.9, 3.6.1.-). Catalysed by ectonucleotide pyrophosphatase/phosphodiesterase family member 1/3: 116730663, enpp1; putative bifunctional nucleoside triphosphate pyrophosphatase / methyltransferase: asmtl.
  CTP => CDP. CTP + H2O <=> CDP + Orthophosphate (R00569, EC 3.6.1.5). Catalysed by apyrase: entpd3, entpd1.
  XTP => Xanthosine 5'-phosphate. XTP + H2O <=> Xanthosine 5'-phosphate + Diphosphate (R02720, EC 3.6.1.66). Catalysed by XTP/dITP diphosphohydrolase: itpa (116726397).
  dIDP <=> dITP. ATP + dIDP <=> ADP + dITP (R03530, EC 2.7.4.6). Catalysed by nucleoside-diphosphate kinase: nme7, 116727470, nme6, nme4, 116735775, nme3; adenylate/nucleoside-diphosphate kinase: ak9.
  dITP => 2'-Deoxyinosine 5'-phosphate. dITP + H2O <=> 2'-Deoxyinosine 5'-phosphate + Diphosphate (R03531, EC 3.6.1.66). Catalysed by XTP/dITP diphosphohydrolase: itpa.
  2'-Deoxyinosine 5'-phosphate => Deoxyinosine. 2'-Deoxyinosine 5'-phosphate + H2O <=> Deoxyinosine + Orthophosphate (R12958, EC 3.1.3.5, 3.1.3.89). Catalysed by 5'-nucleotidase: 116707950, 116709452, nt5c2a, nt5c2b, nt5c2l1, nt5m, nt5c1aa, nt5c1bb; 5'-deoxynucleotidase: hddc2; 5'-nucleotidase: nt5e.
  Deoxyinosine <=> Hypoxanthine. Deoxyinosine + Orthophosphate <=> Hypoxanthine + 2-Deoxy-D-ribose 1-phosphate (R02748, EC 2.4.2.1). Catalysed by purine-nucleoside phosphorylase: pnp6, pnp4a, pnp4b, pnp5b, pnp5a.
  dIDP => 2'-Deoxyinosine 5'-phosphate. dIDP + H2O <=> 2'-Deoxyinosine 5'-phosphate + Orthophosphate (R10235, EC 3.6.1.64). Catalysed by U8 snoRNA-decapping enzyme: 116720536.
  ITP => IDP. ITP + H2O <=> IDP + Orthophosphate (R00719, EC 3.6.1.5). Catalysed by apyrase: entpd3, entpd1.
  IDP <=> ITP. ATP + IDP <=> ADP + ITP (R00722, EC 2.7.4.6). Catalysed by nucleoside-diphosphate kinase: nme7, 116727470, nme6, nme4, 116735775, nme3; adenylate/nucleoside-diphosphate kinase: ak9.
  IDP => IMP. IDP + H2O <=> IMP + Orthophosphate (R00961, EC 3.6.1.5, 3.6.1.6, 3.6.1.64). Catalysed by apyrase: entpd3, entpd1; ectonucleoside triphosphate diphosphohydrolase 5/6: entpd5a, entpd6, entpd5b; soluble calcium-activated nucleotidase 1: cant1b, cant1a; ectonucleoside triphosphate diphosphohydrolase 4: entpd4; U8 snoRNA-decapping enzyme: 116720536.
  dAMP <=> dADP. ATP + dAMP <=> ADP + dADP (R01547, EC 2.7.4.3). Catalysed by adenylate kinase: ak7b, ak5, ak1, ak4, ak8, ak2, 116733701; adenylate kinase: ak6; adenylate/nucleoside-diphosphate kinase: ak9.
  dAMP => Deoxyadenosine. dAMP + H2O <=> Deoxyadenosine + Orthophosphate (R02088, EC 3.1.3.5, 3.1.3.89). Catalysed by 5'-nucleotidase: 116707950, 116709452, nt5c2a, nt5c2b, nt5c2l1, nt5m, nt5c1aa, nt5c1bb; 5'-deoxynucleotidase: hddc2; 5'-nucleotidase: nt5e.
  Deoxyadenosine => dAMP. ATP + Deoxyadenosine <=> ADP + dAMP (R02089, EC 2.7.1.76). Catalysed by deoxycitidine/deoxyadenosine/deoxyguanosine kinase: dck, 116728625.
  Deoxyadenosine => Deoxyinosine. Deoxyadenosine + H2O <=> Deoxyinosine + Ammonia (R02556, EC 3.5.4.4). Catalysed by adenosine deaminase: ada; adenosine deaminase CECR1: ada2a, ada2b.
  Deoxyadenosine <=> Adenine. Deoxyadenosine + Orthophosphate <=> Adenine + 2-Deoxy-D-ribose 1-phosphate (R02557, EC 2.4.2.1). Catalysed by purine-nucleoside phosphorylase: pnp6, pnp4a, pnp4b, pnp5b, pnp5a.

Name of this pathway: Nucleotide metabolism - Xiphophorus hellerii (green swordtail)
KEGG pathway xhe01232
Class: Pathway map

[Modules complete in this genome]
  Adenine ribonucleotide biosynthesis, IMP => ADP,ATP (M00049)
  Guanine ribonucleotide biosynthesis, IMP => GDP,GTP (M00050)
  Pyrimidine ribonucleotide biosynthesis, UMP => UDP/UTP,CDP/CTP (M00052)
  Deoxyribonucleotide biosynthesis, ADP/GDP/CDP/UDP => dATP/dGTP/dCTP/dUTP (M00053)
  Pyrimidine deoxyribonucleotide biosynthesis, UDP => dTTP (M00938)
  Guanine ribonucleotide degradation, GMP => Urate (M00959)
  Adenine ribonucleotide degradation, AMP => Urate (M00958)
